KBase model GCF_000008185.1, a genome-scale metabolic model of Treponema denticola ATCC 35405: subsystems with one or two reactions
The model file names no subsystems; reactions are grouped by the subsystem or pathway that their identifiers have in BiGG, VMH, KEGG or MetaCyc, so a group may be only a fragment of its pathway.

Taurine and hypotaurine metabolism
- ATP + Acetate <-> ADP + Acetylphosphate in the cytosol. ATP:acetate phosphotransferase (EC 2.7.2.1, 2.7.2.15), encoded by TDE_RS04490.
- Phosphate + Acetyl-CoA <-> CoA + Acetylphosphate in the cytosol. acetyl-CoA:phosphate acetyltransferase (EC 2.3.1.8), encoded by pta.

Transport, Vacuolar
- H2O [cytosol] -> H2O [extracellular space]. H2Ot5, no gene assigned.
- L-Glutamate [extracellular space] + H+ [extracellular space] <-> L-Glutamate [cytosol] + H+ [cytosol]. GLUt2, encoded by TDE_RS11035.

Purine and Pyrimidine Biosynthesis
- S-Dihydroorotate + Menaquinone 8 -> Orotate + Menaquinol 8 in the cytosol. dihydroorotic acid (menaquinone-8) (EC 1.3.3.1), encoded by TDE_RS04710.

Teichoic acid biosynthesis
- Isopentenyldiphosphate + all-trans-Hexaprenyl diphosphate -> PPi + H+ + all-trans-Heptaprenyl diphosphate in the cytosol. trans-hexaprenyltranstransferase (EC 2.5.1.-, 2.5.1.30), encoded by TDE_RS09135.

Carbon fixation in photosynthetic organisms
- Sedoheptulose 1,7-bisphosphate <-> Glycerone-phosphate + D-Erythrose4-phosphate in the cytosol. Sedoheptulose 1,7-bisphosphate D-glyceraldehyde-3-phosphate-lyase (EC 4.1.2.-, 4.1.2.13), encoded by TDE_RS01660.
- D-fructose-6-phosphate + Glyceraldehyde3-phosphate <-> D-Xylulose5-phosphate + D-Erythrose4-phosphate in the cytosol. D-Fructose 6-phosphate:D-glyceraldehyde-3-phosphate glycolaldehyde transferase (EC 2.2.1.1), encoded by tkt.

Lipoic acid metabolism
- ATP + Lipoate <-> PPi + Lipoyl-AMP in the cytosol. ATP:lipoate adenylyltransferase (EC 2.7.7.63), encoded by lplA and lplA.

Lysine degradation
- 2-Oxo-6-aminocaproate -> H2O + H+ + delta1-Piperideine-2-carboxylate in the cytosol. 6-Amino-2-oxohexanoate cyclation, no gene assigned.
- L-Lysine <-> L-beta-Lysine in the cytosol. L-Lysine 2,3-aminomutase (EC 5.4.3.2), encoded by TDE_RS00350.

Methane metabolism
- D-fructose-1,6-bisphosphate <-> Glycerone-phosphate + Glyceraldehyde3-phosphate in the cytosol. D-fructose-1,6-bisphosphate D-glyceraldehyde-3-phosphate-lyase (glycerone-phosphate-forming) (EC 4.1.2.13), encoded by TDE_RS01660.

Oxidoreduction of electron transfer metabolites
- NADH [cytosol] + 4.5 H+ [cytosol] + Ubiquinone-8 [cytosol] <-> NAD [cytosol] + 3.5 H+ [extracellular space] + Ubiquinol-8 [cytosol]. NADH dehydrogenase (ubiquinone-8 & 3.5 protons) (EC 1.6.5.3), encoded by nox.

rubber biosynthesis
- Isopentenyldiphosphate + Farnesyldiphosphate -> PPi + H+ + trans,trans,cis-Geranylgeranyl diphosphate in the cytosol. Farnesyl diphosphate:Isopentenyl diphosphate farnesyl cistransferase (EC 2.5.1.-), encoded by uppS.

Butanoate metabolism
- NADH + H+ + Butanal <-> NAD + n-Butanol in the cytosol. rxn02527 (EC 1.1.1.-), encoded by TDE_RS09090.
- ATP + CoA + Acetoacetate -> PPi + AMP + H+ + Acetoacetyl-CoA in the cytosol. Acetoacetate:CoA ligase (AMP-forming) (EC 6.2.1.16), encoded by TDE_RS08345 and TDE_RS10340.

Glutathione metabolism
- H2O + Cys-Gly <-> Glycine + L-Cysteine in the cytosol. L-cysteinylglycine dipeptidase (EC 3.4.11.1, 3.4.11.2, 3.4.11.23), encoded by map or TDE_RS01465 or TDE_RS10530.
- L-Glutamate + Cys-Gly -> H2O + GSH in the cytosol. glutathione gamma-glutamylaminopeptidase (EC 2.3.2.2, 3.4.19.13), no gene assigned.

Phenylalanine metabolism
- NAD + 4 H+ + (3S)-3-Hydroxyadipyl-CoA <-> NADH + 3-Oxoadipyl-CoA in the cytosol. (S)-3-hydroxyacyl-CoA:NAD+ oxidoreductase (EC 1.1.1.157, 1.1.1.35), encoded by TDE_RS02955.
- L-Glutamate + Phenylpyruvate -> 2-Oxoglutarate + L-Phenylalanine in the cytosol. L-Phenylalanine:2-oxoglutarate aminotransferase (EC 2.6.1.1, 2.6.1.5, 2.6.1.57), no gene assigned.

D-Alanine metabolism
- L-Alanine <-> D-Alanine in the cytosol. alanine racemase (EC 5.1.1.1), encoded by alr.
- ATP + 2 D-Alanine -> ADP + Phosphate + H+ + Ala-Ala in the cytosol. D-AlanineD-Alanine ligase (ADP-forming) (EC 6.3.2.4), no gene assigned.

Citrate cycle (TCA cycle)
- L-Malate <-> H2O + Fumarate in the cytosol. (S)-malate hydro-lyase (fumarate-forming) (EC 4.2.1.2), encoded by TDE_RS07280 and TDE_RS07285.
- NAD + Isocitrate -> NADH + CO2 + 2-Oxoglutarate in the cytosol. Isocitrate:NAD+ oxidoreductase (decarboxylating) (EC 1.1.1.286, 1.1.1.41), no gene assigned.

ophiobolin F biosynthesis
- Isopentenyldiphosphate + Geranylgeranyl diphosphate -> PPi + H+ + pendp in the cytosol. geranylgeranyl-diphosphate:isopentenyl-diphosphate transtransferase (EC 2.5.1.81), encoded by TDE_RS09135.

enterobacterial common antigen biosynthesis
- UDP-N-acetylglucosamine + Undecaprenylphosphate <-> UMP + Undecaprenyl diphospho N-acetyl-glucosamine in the cytosol. UDP-N-acetyl-D-glucosamine:undecaprenyl-phosphate N-acetyl-D-glucosamine phosphotransferase (EC 2.7.8.33), encoded by TDE_RS12575.

Quinone Biosynthesis
- Isopentenyldiphosphate + pendp -> PPi + H+ + all-trans-Hexaprenyl diphosphate in the cytosol. PPTT (EC 2.5.1.-, 2.5.1.33), encoded by TDE_RS09135.

Selenocompound metabolism
- H2O + ATP + Selenide <-> Phosphate + AMP + 2 H+ + Selenophosphate in the cytosol. ATP:selenide, water phosphotransferase (EC 2.7.9.3), encoded by selD.

Transport, extracellular
- Phosphate [extracellular space] + 3 Na+ [extracellular space] <-> Phosphate [cytosol] + 3 Na+ [cytosol]. phosphate transport in/out via three Na+ symporter (EC 2.A.58.-.-), encoded by TDE_RS09325.

Phosphonate and phosphinate metabolism
- Pyruvate + Ciliatine <-> L-Alanine + Phosphonoacetaldehyde in the cytosol. (2-Aminoethyl)phosphonate:pyruvate aminotransferase (EC 2.6.1.37), encoded by TDE_RS06780.

long-chain fatty acid activation
- ATP + CoA + ocdca -> PPi + AMP + H+ + strcoa in the cytosol. acyl-coenzyme A ligase (EC 6.2.1.3), encoded by TDE_RS08345 and TDE_RS10340.
- ATP + CoA + Myristic acid -> PPi + AMP + H+ + Myristoyl-CoA in the cytosol. acyl-coenzyme A ligase (EC 6.2.1.3), encoded by TDE_RS08345 and TDE_RS10340.

Valine, leucine, and isoleucine metabolism
- NAD + 3-Hydroxyisobutyrate <-> NADH + H+ + 3-Oxo-2-methylpropanoate in the cytosol. 3-Hydroxy-2-methylpropanoate:NAD+ oxidoreductase (EC 1.1.1.31), encoded by TDE_RS02955.
- NADH + H+ + Dimethylacryloyl-CoA -> NAD + Isovaleryl-CoA in the cytosol. acyl-CoA dehydrogenase (isovaleryl-CoA) (EC 1.3.99.10), no gene assigned.

Channel-type facilitator
- H+ [extracellular space] + K+ [cytosol] <-> H+ [cytosol] + K+ [extracellular space]. potassium transport out via proton antiport (EC 2.A.37.-.-), encoded by (TDE_RS00450 and TDE_RS01525) or (TDE_RS01530 and TDE_RS01440 and trkA).

Nucleotide Metabolism
- AMP + Triphosphate <-> ADP + PPi in the cytosol. adenylate kinase (Inorganic triphosphate), encoded by TDE_RS05320.

arsenic detoxification (mammals)
- Arsenite [cytosol] <-> Arsenite [extracellular space]. arsenite transporter via uniport, encoded by TDE_RS01005.

superpathway of histidine, purine, and pyrimidine biosynthesis
- S-Dihydroorotate + Ubiquinone-8 -> Orotate + Ubiquinol-8 in the cytosol. (S)-dihydroorotate:quinone oxidoreductase (EC 1.3.3.1, 1.3.5.2), encoded by TDE_RS04710.

Transport, Outer Membrane Porin
- K+ [extracellular space] <-> K+ [cytosol]. Potassium uptake (EC 1.A.1.-.-), encoded by TDE_RS10835.

Fructose and mannose metabolism
- D-mannose-6-phosphate <-> D-Mannose1-phosphate in the cytosol. D-Mannose 6-phosphate 1,6-phosphomutase (EC 5.4.2.8), encoded by TDE_RS04180.

Fatty acid activation
- ATP + CoA + octadecenoate <-> PPi + AMP + Octadecenoyl-CoA in the cytosol. fatty-acid--CoA ligase (octadecenoate), encoded by TDE_RS08345 and TDE_RS10340.

D-arabinose degradation II
- D-Ribulose -> D-Arabinose in the cytosol. D-arabinose aldose-ketose-isomerase (EC 5.3.1.3), no gene assigned.

Threonine and Lysine Metabolism
- NADPH + NH3 + 2 H+ + tetrahydrodipicolinate -> NADP + meso-2,6-Diaminopimelate in the cytosol. diaminopimelate dehydrogenase, no gene assigned.

Sulfur metabolism
- NH3 + H+ + 2-Oxobutyrate + H2S -> H2O + Homocysteine in the cytosol. L-homocysteine hydrogen-sulfide-lyase (deaminating; 2-oxobutanoate-forming) (EC 4.4.1.2), no gene assigned.
- Sulfate + 3 H+ + 2 Cytochrome c2+ -> H2O + Sulfite + 2 Cytochrome c3+ in the cytosol. Sulfite:ferricytochrome-c oxidoreductase (EC 1.8.2.1), no gene assigned.

Synthesis and degradation of ketone bodies
- Succinate + Acetoacetyl-CoA -> Succinyl-CoA + Acetoacetate in the cytosol. succinyl-CoA:acetoacetate CoA-transferase (EC 2.8.3.5), no gene assigned.
- Acetyl-CoA + Acetoacetate -> HMG-CoA in the cytosol. (S)-3-hydroxy-3-methylglutaryl-CoA acetoacetate-lyase (acetyl-CoA-forming) (EC 4.1.3.4), no gene assigned.

Lipid A-core biosynthesis (E. coli K-12)
- 3 H+ + kdo2-lipid a + ADP-L-glycero-D-manno-heptose -> ADP + heptosyl-kdo2-lipidA in the cytosol. heptosyltransferase I (LPS core synthesis) (EC 2.4.-.-), no gene assigned.
- ADP-L-glycero-D-manno-heptose + heptosyl-kdo2-lipidA -> ADP + heptosyl-heptosyl-kdo2-lipidA in the cytosol. heptosyltransferase II (LPS core synthesis) (EC 2.-.-.-), no gene assigned.

Pentose and glucuronate interconversions
- H2O + NADP + 2,5-Dioxopentanoate -> NADPH + 2-Oxoglutarate + 2 H+ in the cytosol. 2,5-dioxopentanoate:NADP+ 5-oxidoreductase (EC 1.2.1.26, 1.2.1.3), no gene assigned.
- ADP + H+ + D-Ribulose5-phosphate -> ATP + D-Ribulose in the cytosol. ATP:D-ribulose 5-phosphotransferase (EC 2.7.1.16, 2.7.1.47), no gene assigned.

Cofactor Metabolism
- 4-Oxobutanoate + Isochorismate -> Pyruvate + SHCHC in the cytosol. 2-succinyl-6-hydroxy-2,4-cyclohexadiene-1-carboxylate synthase, no gene assigned.

Toluene degradation
- H2O + NADP + p-Hydroxybenzaldehyde -> NADPH + 2 H+ + 4-Hydroxybenzoate in the cytosol. 4-Hydroxybenzaldehyde:NADP+ oxidoreductase (EC 1.2.1.7), no gene assigned.

Valine, leucine and isoleucine biosynthesis
- 2,3-Dihydroxy-3-methylvalerate -> H2O + 3MOP in the cytosol. (R)-2,3-Dihydroxy-3-methylpentanoate hydro-lyase (EC 4.2.1.9), no gene assigned.
- Pyruvate + H+ + 2-Oxobutyrate -> CO2 + 2-Aceto-2-hydroxybutanoate in the cytosol. pyruvate:2-oxobutanoate acetaldehydetransferase (decarboxylating) (EC 2.2.1.6), no gene assigned.

UTP and CTP dephosphorylation II
- 2 Phosphate + 3 H+ + UMP -> 2 H2O + UTP in the cytosol. ATP diphosphohydrolase (phosphate-forming) (EC 3.6.1.5), no gene assigned.

L-leucine degradation I
- NADH + CO2 + Isovaleryl-CoA -> NAD + CoA + 4MOP in the cytosol. 4-methyl-2-oxopentanoate:NAD+ oxidoreductase (CoA-mehtylpropanoylating) (EC 1.2.1.25), no gene assigned.

superpathway of branched chain amino acid biosynthesis
- NADPH + H+ + 2-Aceto-2-hydroxybutanoate -> NADP + 2,3-Dihydroxy-3-methylvalerate in the cytosol. ketol-acid reductoisomerase (2-Acetolactate) (EC 1.1.1.86), no gene assigned.

Proline Metabolism
- NADPH + L-Glutamate + 2 H+ -> H2O + NADP + L-Glutamate5-semialdehyde in the cytosol. D1-pyrroline-5-carboxylate dehydrogenase, mitochondrial, no gene assigned.

superpathway of chorismate metabolism
- 1-4-Dihydroxy-2-naphthoate + Farnesylfarnesylgeraniol -> CO2 + PPi + 2-Demethylmenaquinol 8 in the cytosol. 1,4-dihydroxy-2-naphthoate octaprenyltransferase (EC 2.5.1.74), no gene assigned.
- H2O + GTP -> Formate + H+ + 7,8-Dihydroneopterin 3'-triphosphate in the cytosol. GTP 7,8-8,9-dihydrolase (EC 3.5.4.16), no gene assigned.

Ascorbate and aldarate metabolism
- Pyruvate + Tartronate semialdehyde -> 5-Dehydro-4-deoxy-D-glucarate in the cytosol. 5-Dehydro-4-deoxy-D-glucarate tartronate-semialdehyde-lyase (EC 4.1.2.20), no gene assigned.
- H+ + 5-Dehydro-4-deoxy-D-glucarate -> H2O + CO2 + 2,5-Dioxopentanoate in the cytosol. 5-Dehydro-4-deoxy-D-glucarate hydro-lyase (decarboxylating) (EC 4.2.1.41), no gene assigned.

trehalose biosynthesis I
- UDP + Trehalose 6-phosphate -> UDP-glucose + D-glucose-6-phosphate in the cytosol. UDPglucose:D-glucose-6-phosphate 1-alpha-D-glucosyltransferase (EC 2.4.1.15), no gene assigned.

superpathway of purines degradation in plants
- NH3 + Xanthosine -> H2O + H+ + Guanosine in the cytosol. Guanosine aminohydrolase (EC 3.5.4.15), no gene assigned.

Central Metabolism
- CO2 + H+ + Succinyl-CoA + Reducedferredoxin -> CoA + 2-Oxoglutarate + Oxidizedferredoxin in the cytosol. 2-oxoglutarate synthase (rev) (EC 1.2.7.3), no gene assigned.

L-lysine biosynthesis I
- Pyruvate + L-Aspartate4-semialdehyde -> 2 H2O + H+ + Dihydrodipicolinate in the cytosol. L-Aspartate-4-semialdehyde hydro-lyase (adding pyruvate and cyclizing) (EC 4.2.1.52), no gene assigned.